# Cardiolipin Biosynthesis CL(18:1(9Z)/18:0/18:2(9Z,12Z)/18:1(9Z)) (SMP0070860, PW071876)

Organism: Mus musculus
Category: Metabolic

## Description
Cardiolipin (CL) is an important component of the inner mitochondrial membrane where it constitutes about 20% of the total lipid composition. It is essential for the optimal function of numerous enzymes that are involved in mitochondrial energy metabolism (Wikipedia). Cardiolipin biosynthesis occurs mainly in the mitochondria, but there also exists an alternative synthesis route for CDP-diacylglycerol that takes place in the endoplasmic reticulum. This second route may supplement this pathway. All membrane-localized enzymes are coloured dark green in the image. First, dihydroxyacetone phosphate (or glycerone phosphate) from glycolysis is used by the cytosolic enzyme glycerol-3-phosphate dehydrogenase [NAD(+)] to synthesize sn-glycerol 3-phosphate. Second, the mitochondrial outer membrane enzyme glycerol-3-phosphate acyltransferase esterifies an acyl-group to the sn-1 position of sn-glycerol 3-phosphate to form 1-acyl-sn-glycerol 3-phosphate (lysophosphatidic acid or LPA). Third, the enzyme 1-acyl-sn-glycerol-3-phosphate acyltransferase converts LPA into phosphatidic acid (PA or 1,2-diacyl-sn-glycerol 3-phosphate) by esterifying an acyl-group to the sn-2 position of the glycerol backbone. PA is then transferred to the inner mitochondrial membrane to continue cardiolipin synthesis. Fourth, magnesium-dependent phosphatidate cytidylyltransferase catalyzes the conversion of PA into CDP-diacylglycerol. Fifth, CDP-diacylglycerol--glycerol-3-phosphate 3-phosphatidyltransferase synthesizes phosphatidylglycerophosphate (PGP). Sixth, phosphatidylglycerophosphatase and protein-tyrosine phosphatase dephosphorylates PGP to form phosphatidylglycerol (PG). Last, cardiolipin synthase catalyzes the synthesis of cardiolipin by transferring a phosphatidyl group from a second CDP-diacylglycerol to PG. It requires a divalent metal cation cofactor.

## Reactions
1. NADH + Dihydroxyacetone phosphate + Hydrogen Ion => NAD + Glycerol 3-phosphate; catalyst: Glycerol-3-phosphate dehydrogenase [NAD(+)], cytoplasmic (Gpd1)
2. Oleoyl-CoA + Glycerol 3-phosphate => Coenzyme A + LPA(18:1(9Z)/0:0); catalyst: Glycerol-3-phosphate acyltransferase 1, mitochondrial (Gpam)
3. LPA(18:1(9Z)/0:0) + Stearoyl-CoA => Coenzyme A + PA(18:1(9Z)/18:0); catalyst: 1-acyl-sn-glycerol-3-phosphate acyltransferase epsilon (Agpat5)
4. Transport: PA(18:1(9Z)/18:0) [Mitochondrial Outer Membrane] => PA(18:1(9Z)/18:0) [Mitochondrial Inner Membrane]
5. Cytidine triphosphate + PA(18:1(9Z)/18:0) => CDP-DG(18:1(9Z)/18:0) + Pyrophosphate; catalyst: Phosphatidate cytidylyltransferase 2 (Cds2); EC 2.7.7.41
6. CDP-DG(18:1(9Z)/18:0) + Glycerol 3-phosphate => Cytidine monophosphate + PGP(18:1(9Z)/18:0); catalyst: CDP-diacylglycerol--glycerol-3-phosphate 3-phosphatidyltransferase, mitochondrial (Pgs1); EC 2.7.8.5
7. Water + PGP(18:1(9Z)/18:0) => PG(18:1(9Z)/18:0) + Phosphate; catalyst: Phosphatidylglycerophosphatase and protein-tyrosine phosphatase 1 (Ptpmt1)
8. CDP-DG(18:2(9Z,12Z)/18:1(9Z)) + PG(18:1(9Z)/18:0) => Cytidine monophosphate + CL(18:1(9Z)/18:0/18:2(9Z,12Z)/18:1(9Z)); catalyst: Cardiolipin synthase (CMP-forming) (Crls1)

## Linked pathways
Glycolysis via Dihydroxyacetone phosphate

## Proteins
Glycerol-3-phosphate acyltransferase 1, mitochondrial (Gpam, Q61586); Phosphatidylglycerophosphatase and protein-tyrosine phosphatase 1 (Ptpmt1, Q66GT5); CDP-diacylglycerol--glycerol-3-phosphate 3-phosphatidyltransferase, mitochondrial (Pgs1, Q8BHF7); Phosphatidate cytidylyltransferase 2 (Cds2, Q99L43); 1-acyl-sn-glycerol-3-phosphate acyltransferase epsilon (Agpat5, Q9D1E8); Cardiolipin synthase (CMP-forming) (Crls1, Q80ZM8); Glycerol-3-phosphate dehydrogenase [NAD(+)], cytoplasmic (Gpd1, P13707)

## Metabolites
CDP-DG(18:1(9Z)/18:0); CDP-DG(18:2(9Z,12Z)/18:1(9Z)); CL(18:1(9Z)/18:0/18:2(9Z,12Z)/18:1(9Z)); Coenzyme A; Cytidine monophosphate; Cytidine triphosphate; Dihydroxyacetone phosphate; Glycerol 3-phosphate; Hydrogen Ion; LPA(18:1(9Z)/0:0); NAD; NADH; Oleoyl-CoA; PA(18:1(9Z)/18:0); PG(18:1(9Z)/18:0); PGP(18:1(9Z)/18:0); Phosphate; Pyrophosphate; Stearoyl-CoA; Water